Butanoate metabolism in Streptococcus pyogenes str. Manfredo
Subsystem of 160491.19 (emmamglass/PATHGENN), a genome-scale metabolic model of Streptococcus pyogenes str. Manfredo. It holds 6 reactions and 7 genes.
The model file names no subsystems; reactions are grouped by the subsystem or pathway that their identifiers have in BiGG, VMH, KEGG or MetaCyc, so a group may be only a fragment of its pathway.
The model names genes by KEGG entries, such as spf:SpyM50039. These are probably homologs, not this organism's own genes.

1. butanal dehydrogenase, EC 1.2.1.10, 1.2.1.57, 1.2.1.87
   Butanal + NAD + CoA <-> NADH + H+ + Butyryl-CoA  (cytosol)
   Genes: spf:SpyM50039

2. Butanoyl-CoA:acetate CoA-transferase, EC 2.8.3.8
   Butyryl-CoA + Acetate <-> Butyrate + Acetyl-CoA  (cytosol)
   Genes: spf:SpyM50446 or spg:SpyM3_0109 or sds:SDEG_1702 or spi:MGAS10750_Spy1455 or spy:SPy_0142

3. (S,S)-Butane-2,3-diol:NAD+ oxidoreductase, EC 1.1.1.76
   (S,S)-2,3-Butanediol + NAD <-> NADH + H+ + ACTN  (cytosol)
   Genes: spm:spyM18_0709

4. Acetoin:NAD+ oxidoreductase, EC 1.1.1.-, 1.1.1.304, 1.1.1.5
   ACTN + NAD <-> DTYL + NADH + H+  (cytosol)
   Genes: spm:spyM18_0709

5. (R)-Acetoin:NAD+ oxidoreductase, EC 1.1.1.303
   (-)-acetoin + NAD <-> NADH + H+ + DTYL  (cytosol)
   Genes: spm:spyM18_0709

6. (R,R)-Butane-2,3-diol:NAD+ oxidoreductase, EC 1.1.1.4
   BDOH + NAD <-> NADH + H+ + ACTN  (cytosol)
   Genes: spm:spyM18_0709

Genes: spf:SpyM50446, spg:SpyM3_0109, sds:SDEG_1702, spi:MGAS10750_Spy1455, spy:SPy_0142, spf:SpyM50039, spm:spyM18_0709